# Ascorbate and aldarate metabolism - Xanthomonas citri pv. citri NT17
KEGG pathway xcn00053
Organism: Xanthomonas citri pv. citri NT17 (Prokaryotes > Bacteria > other Gammaproteobacteria > Xanthomonas)
Derived from the reference map by orthology, which does not show that the pathway is active here.
Class: Metabolism > Carbohydrate metabolism

UDP-GlcA/GalA biosynthesis, UDP-Glc => UDP-GlcA => UDP-GalA (module M00999, complete in this genome):
(1) UDP-glucose => UDP-glucuronate. UDP-glucose + H2O + 2 NAD+ <=> UDP-glucuronate + 2 NADH + 2 H+ (R00286, EC 1.1.1.22). Catalysed by UDPglucose 6-dehydrogenase: J169_01701, J169_03763.
(2) UDP-glucuronate <=> UDP-D-galacturonate (R01385, EC 5.1.3.6). Catalysed by UDP-glucuronate 4-epimerase: J169_04084.

Further reactions:
- L-Gulonate <=> L-Gulono-1,4-lactone. L-Gulono-1,4-lactone + H2O <=> L-Gulonate (R02933, EC 3.1.1.17). Catalysed by gluconolactonase: J169_00666, J169_04426.
- L-Galactose => L-Galactono-1,4-lactone. L-Galactose + NAD+ <=> L-Galactono-1,4-lactone + NADH + H+ (R07675, EC 1.1.1.122). Catalysed by D-threo-aldose 1-dehydrogenase: J169_04363, J169_00271.
- D-Glucuronolactone <=> D-Glucarate. D-Glucuronolactone + NAD+ + 2 H2O <=> D-Glucarate + NADH + H+ (R02957, EC 1.2.1.3). Catalysed by aldehyde dehydrogenase (NAD+): J169_04417, J169_01005.
- 2,5-Dioxopentanoate <=> 2-Oxoglutarate. 2,5-Dioxopentanoate + NADP+ + H2O <=> 2-Oxoglutarate + NADPH + H+ (R00264, EC 1.2.1.26, 1.2.1.3). Catalysed by aldehyde dehydrogenase (NAD+): J169_04417, J169_01005; 2,5-dioxopentanoate dehydrogenase: J169_02723.
- L-Arabinono-1,4-lactone <=> L-Arabinonate. L-Arabinono-1,4-lactone + H2O <=> L-Arabinonate (R02526, EC 3.1.1.15). Catalysed by L-arabinonolactonase: J169_01915.

Modules complete in this genome:
- UDP-GlcA/GalA biosynthesis, UDP-Glc => UDP-GlcA => UDP-GalA (M00999)
